O-glycan metabolism in Homo sapiens
Subsystem of blankName (saracardoso/Metabolic_Models), a genome-scale metabolic model of Homo sapiens. It holds 19 reactions and 33 genes.

1. MAR07197
   [protein] + serine -> [protein]-L-serine + H2O  (cytosol) Closed in the default model.

2. MAR07436, EC 2.4.1.41
   [protein]-L-serine + UDP-N-acetyl-D-galactosamine -> H+ + Tn-antigen + UDP  (Golgi apparatus)
   Genes: GALNT16 or GALNTL5 or GALNT7 or GALNT18 or GALNT3 or GALNT12 or GALNT8 or GALNT15 or GALNT5 or GALNT6 or GALNT1 or GALNT2 or GALNT13 or GALNT14 or GALNT10 or GALNTL6 or GALNT11 or GALNT9 or GALNT17 or GALNT4 or POC1B-GALNT4

3. MAR07174, EC 2.4.1.147
   Tn-antigen + UDP-N-acetylglucosamine -> core 3 + H+ + UDP  (Golgi apparatus)
   Genes: B3GNT6 Closed in the default model.

4. MAR07175, EC 2.4.1.148
   core 3 + UDP-N-acetylglucosamine -> core 4 + H+ + UDP  (Golgi apparatus)
   Genes: GCNT3 or B3GNT6 Closed in the default model.

5. MAR07180, EC 2.4.1.102
   Tn-antigen + UDP-N-acetylglucosamine -> G00031 + H+ + UDP  (Golgi apparatus)
   Genes: GCNT3 or GCNT4 or GCNT1 Closed in the default model.

6. MAR07181, EC 2.4.1.-
   G00031 + UDP-galactose -> G00032 + H+ + UDP  (Golgi apparatus)
   Genes: B4GALT5 Closed in the default model.

7. MAR07183, EC 2.4.99.3
   CMP-N-acetylneuraminate + Tn-antigen -> CMP + H+ + sialyl-Tn antigen  (Golgi apparatus)
   Genes: ST6GALNAC1

8. MAR07438, EC 2.4.1.122
   Tn-antigen + UDP-galactose -> H+ + T-antigen + UDP  (Golgi apparatus)
   Genes: C1GALT1 or C1GALT1C1

9. MAR07171, EC 2.4.99.4
   CMP-N-acetylneuraminate + T-antigen -> CMP + H+ + sialyl-T antigen  (Golgi apparatus)
   Genes: ST3GAL1 or ST3GAL4 or ST3GAL2

10. MAR07172, EC 2.4.99.3
   CMP-N-acetylneuraminate + sialyl-T antigen -> CMP + disialyl-T antigen + H+  (Golgi apparatus)
   Genes: ST6GALNAC1

11. MAR07440, EC 2.4.1.102
   T-antigen + UDP-N-acetylglucosamine -> core 2 + H+ + UDP  (Golgi apparatus)
   Genes: GCNT3 or GCNT4 or GCNT1 Closed in the default model.

12. MAR08255, EC 2.4.1.-
   core 2 + UDP-N-acetylglucosamine -> glcnac-alpha-1,4-core 2 + H+ + UDP  (Golgi apparatus)
   Genes: A4GNT Closed in the default model.

13. MAR08254, EC 2.4.1.-
   T-antigen + UDP-N-acetylglucosamine -> glcnac-alpha-1,4-core 1 + H+ + UDP  (Golgi apparatus)
   Genes: A4GNT Closed in the default model.

14. MAR08256
   Tn-antigen + UDP-N-acetyl-D-galactosamine -> core 5 + H+ + UDP  (Golgi apparatus) Closed in the default model.

15. MAR08257
   Tn-antigen + UDP-N-acetylglucosamine -> core 6 + H+ + UDP  (Golgi apparatus)
   Genes: GCNT1 Closed in the default model.

16. MAR08258
   core 6 + UDP-galactose -> F1alpha + H+ + UDP  (Golgi apparatus) Closed in the default model.

17. MAR08260
   Tn-antigen + UDP-N-acetyl-D-galactosamine -> core 7 + H+ + UDP  (Golgi apparatus) Closed in the default model.

18. MAR08261
   Tn-antigen + UDP-galactose -> core 8 + H+ + UDP  (Golgi apparatus) Closed in the default model.

19. Galnac Transferase, Golgi Apparatus, EC 2.4.1.41
   UDP-N-acetyl-D-galactosamine + Protein-Linked Serine Or Threonine Residue (O-Glycosylation Site) -> H+ + Tn-antigen + UDP  (Golgi apparatus)
   Genes: GALNT7 or GALNT3 or GALNT12 or GALNT8 or GALNT15 or GALNT5 or GALNT6 or GALNT1 or GALNT2 or GALNT13 or GALNT14 or GALNT10 or GALNT11 or GALNT9 or GALNT4
   Evidence: PMID 10767557, 12417297, 12507512, 12634319, 15147861, 9765313